methanofuran biosynthesis in Collinsella stercoris DSM 13279
Subsystem of . (ModelSEED/MicrobiomeNotebooks), a genome-scale metabolic model of Collinsella stercoris DSM 13279. It holds 6 reactions.
The model file names no subsystems; reactions are grouped by the subsystem or pathway that their identifiers have in BiGG, VMH, KEGG or MetaCyc, so a group may be only a fragment of its pathway.

1. rxn43971_c0, EC 4.2.3.153
   2 Glyceraldehyde3-phosphate -> (4-formyl-2-furyl)methyl phosphate + 2 H2O + Phosphate  (cytosol)

2. rxn47122_c0, EC 2.6.1.108
   L-Alanine + (4-formyl-2-furyl)methyl phosphate -> 2-methylamine-furan phosphate + Pyruvate  (cytosol)

3. rxn48557_c0, EC 2.7.4.31
   ATP + H+ + 2-methylamine-furan phosphate -> 5-(aminomethyl)-3-furanmethanol diphosphate + ADP  (cytosol)

4. rxn41725_c0, EC 2.5.1.131
   (2S)-2-azaniumyl-5-{[2-(4-hydroxyphenyl)ethyl]amino}-5-oxopentanoate + 5-(aminomethyl)-3-furanmethanol diphosphate -> PPi + H+ + (2S)-2-azaniumyl-5-{[2-(4-{[5-(azaniumylmethyl)furan-3-yl]methoxy}phenyl)ethyl]amino}-5-oxopentanoate  (cytosol)

5. rxn42902_c0
   (2S)-2-azaniumyl-5-{[2-(4-{[5-(azaniumylmethyl)furan-3-yl]methoxy}phenyl)ethyl]amino}-5-oxopentanoate + 2 L-Glutamate -> 2 H2O + methanofuran b  (cytosol)

6. rxn47516_c0, EC 6.3.4.24
   ATP + L-Glutamate + Tyramine -> (2S)-2-azaniumyl-5-{[2-(4-hydroxyphenyl)ethyl]amino}-5-oxopentanoate + ADP + Phosphate + H+  (cytosol)